Sphingolipid metabolism in Clostridioides difficile QCD 23m63
Subsystem of AGORA2 Clostridioides difficile QCD 23m63, a genome-scale metabolic model of Clostridioides difficile QCD 23m63, version 2.01. It holds 6 reactions and 8 genes.

1. N-Acetyl-D-galactosaminyl-(N-acetylneuraminyl)-D-galactosyl-D-glucosylceramide Hydrolase (AGAGGCERH)
   N-Acetyl-D-galactosaminyl-1,4-beta-N-acetylneuraminyl-2,3-alpha-D- galactosyl-1,4-beta-D-glucosylceramide + H2O <=> N-acetylneuraminate + GA2  (cytosol)
   Genes: WP_003421237.1 or QAE_RS0201835 or QAE_RS0204110 or QAE_RS0215295

2. (N-Acetylneuraminyl)-D-galactosyl-D-glucosylceramide hydrolase (DGALGCH)
   beta-D-Galactosyl-1,4-beta-D-glucosylceramide + N-acetylneuraminate <=> alpha-N-acetylneuraminosyl-(2->3)-beta-D-galactosyl-(1->4)-beta-D-glucosylceramide(1-) + H2O  (cytosol)
   Genes: QAE_RS0201835 or QAE_RS0204110 or WP_003421237.1 or QAE_RS0215295

3. Sphingomyelin Phosphodiesterase (HMR_0795), EC 3.1.4.12
   H2O + sphingomyelin betaine => choline phosphate(1-) + N-acylsphingosine + H+  (cytosol)
   Genes: QAE_RS02000000218305 or QAE_RS02000000218310 or QAE_RS0203475

4. S-Adenosyl-L-Methionine:Phosphodimethylethanolamine N-Methyltransferase (r0789), EC 2.1.1.103
   Phosphodimethylethanolamine + S-Adenosyl-L-methionine <=> S-Adenosyl-L-homocysteine + choline phosphate(1-)  (cytosol)
   Genes: WP_009906477.1

5. S-Adenosyl-L-Methionine:Methylethanolamine Phosphate N-Methyltransferase (r0788), EC 2.1.1.103
   N-methylethanolaminium phosphate(1-) + S-Adenosyl-L-methionine <=> Phosphodimethylethanolamine + S-Adenosyl-L-homocysteine + 2 H+  (cytosol)
   Genes: WP_009906477.1

6. Sialidase, Cytosol (Neu2) (NEU21)
   N-acetylneuraminosyl-D-galactosyl-N-acetyl-D-galactosaminyl-(N-acetylneuraminosyl)-D-galactosyl-D-glucosylceramide dianion + H2O => N-acetylneuraminate + ganglioside GM1  (cytosol)
   Genes: QAE_RS0215295 or WP_003421237.1 or QAE_RS0204110 or QAE_RS0201835